Citrate cycle (TCA cycle) in Methanobrevibacter smithii ATCC 35061
Subsystem of Methanobrevibacter_smithii_ATCC_35061_SEED_model (Waschina/gapseqEval), a genome-scale metabolic model of Methanobrevibacter smithii ATCC 35061. It holds 4 reactions and 4 genes.
The model file names no subsystems; reactions are grouped by the subsystem or pathway that their identifiers have in BiGG, VMH, KEGG or MetaCyc, so a group may be only a fragment of its pathway.

reaction | equation | compartment | EC | gene rule | PMID
Succinate:CoA ligase (ADP-forming) | ATP + CoA + Succinate ⇌ ADP + Phosphate + Succinyl-CoA | cytosol_0 | 6.2.1.5 | fig|420247.28.peg.920 and fig|420247.28.peg.231 | -
Isocitrate:NAD+ oxidoreductase (decarboxylating) | NAD + Isocitrate → NADH + CO2 + 2-Oxoglutarate | cytosol_0 | 1.1.1.286, 1.1.1.41 | unknown gene | -
acetyl CoA oxaloacetate C acetyltransferase thioester hydrolysing | H2O + Acetyl-CoA + Oxaloacetate → CoA + H+ + Citrate | cytosol_0 | 2.3.3.1, 2.3.3.16, 2.3.3.3 | fig|420247.28.peg.446 or fig|420247.28.peg.1245 | -
acetyl CoA oxaloacetate C acetyltransferase pro S carboxymethyl forming ADP phosphorylating | Citrate + CoA + ATP → Phosphate + ADP + Acetyl-CoA + Oxaloacetate | cytosol_0 | 2.3.3.8 | unknown gene | -